# Biotin metabolism - Burkholderia cenocepacia DDS 22E-1
KEGG pathway bcen00780
Organism: Burkholderia cenocepacia DDS 22E-1 (Prokaryotes > Bacteria > Betaproteobacteria > Burkholderia)
Genes are placed on KEGG's reference pathway by orthology. The organism may not use every step.
Class: Metabolism > Metabolism of cofactors and vitamins

Biotin biosynthesis, pimeloyl-ACP/CoA => biotin (module M00123, complete in this genome):
1) Pimeloyl-[acyl-carrier protein] => 8-Amino-7-oxononanoate. Pimeloyl-[acyl-carrier protein] + L-Alanine <=> 8-Amino-7-oxononanoate + Acyl-carrier protein + CO2 (R10124, EC 2.3.1.47). Catalysed by 8-amino-7-oxononanoate synthase: bioF (DM39_3020), DM39_594.
2) New starting compound: Pimeloyl-CoA => 8-Amino-7-oxononanoate. Pimeloyl-CoA + L-Alanine <=> 8-Amino-7-oxononanoate + CoA + CO2 (R03210, EC 2.3.1.47). Catalysed by 8-amino-7-oxononanoate synthase: bioF, DM39_594.
3) 8-Amino-7-oxononanoate => 7,8-Diaminononanoate. S-Adenosyl-L-methionine + 8-Amino-7-oxononanoate <=> S-Adenosyl-4-methylthio-2-oxobutanoate + 7,8-Diaminononanoate (R03231, EC 2.6.1.62). Catalysed by adenosylmethionine---8-amino-7-oxononanoate aminotransferase: bioA (DM39_3019).
4) 7,8-Diaminononanoate => Dethiobiotin. ATP + 7,8-Diaminononanoate + CO2 <=> ADP + Orthophosphate + Dethiobiotin (R03182, EC 6.3.3.3). Catalysed by dethiobiotin synthetase: bioD (DM39_3021).
5) Dethiobiotin => Biotin. Dethiobiotin + Sulfur donor + 2 S-Adenosyl-L-methionine + 2 e- + 2 H+ <=> Biotin + 2 L-Methionine + 2 5'-Deoxyadenosine (R01078, EC 2.8.1.6). Catalysed by biotin synthase: bioB (DM39_3022).

Pimeloyl-ACP biosynthesis, BioC-BioH pathway, malonyl-ACP => pimeloyl-ACP (module M00572, partly present):
1) Malonyl-[acyl-carrier protein] => Malonyl-[acp] methyl ester. S-Adenosyl-L-methionine + Malonyl-[acyl-carrier protein] <=> S-Adenosyl-L-homocysteine + Malonyl-[acp] methyl ester (R09543, EC 2.1.1.197). Catalysed by malonyl-CoA O-methyltransferase: DM39_2940.
2) Malonyl-[acp] methyl ester => 3-Ketoglutaryl-[acp] methyl ester. Malonyl-[acp] methyl ester + Malonyl-[acyl-carrier protein] <=> 3-Ketoglutaryl-[acp] methyl ester + CO2 + Acyl-carrier protein (R10115, EC 2.3.1.179, 2.3.1.41). Catalysed by 3-oxoacyl-[acyl-carrier-protein] synthase I: DM39_2858; 3-oxoacyl-[acyl-carrier-protein] synthase II: fabF (DM39_963).
3) 3-Ketoglutaryl-[acp] methyl ester => 3-Hydroxyglutaryl-[acp] methyl ester. 3-Ketoglutaryl-[acp] methyl ester + NADPH + H+ <=> 3-Hydroxyglutaryl-[acp] methyl ester + NADP+ (R10116, EC 1.1.1.100). Catalysed by 3-oxoacyl-[acyl-carrier protein] reductase: DM39_4517, fabG (DM39_961), DM39_1312, DM39_2506, DM39_2850, DM39_2393, DM39_5816, DM39_6228, DM39_6438, DM39_5777.
4) 3-Hydroxyglutaryl-[acp] methyl ester => Enoylglutaryl-[acp] methyl ester. 3-Hydroxyglutaryl-[acp] methyl ester <=> Enoylglutaryl-[acp] methyl ester + H2O (R10117, EC 4.2.1.59). Catalysed by 3-hydroxyacyl-[acyl-carrier-protein] dehydratase: fabZ (DM39_2071).
5) Enoylglutaryl-[acp] methyl ester => Glutaryl-[acp] methyl ester. Reaction R10118. No gene is listed for this step.
6) Glutaryl-[acp] methyl ester => 3-Ketopimeloyl-[acp] methyl ester. Glutaryl-[acp] methyl ester + Malonyl-[acyl-carrier protein] <=> 3-Ketopimeloyl-[acp] methyl ester + CO2 + Acyl-carrier protein (R10119, EC 2.3.1.179, 2.3.1.41). Catalysed by 3-oxoacyl-[acyl-carrier-protein] synthase I: DM39_2858; 3-oxoacyl-[acyl-carrier-protein] synthase II: fabF.
7) 3-Ketopimeloyl-[acp] methyl ester => 3-Hydroxypimeloyl-[acp] methyl ester. 3-Ketopimeloyl-[acp] methyl ester + NADPH + H+ <=> 3-Hydroxypimeloyl-[acp] methyl ester + NADP+ (R10120, EC 1.1.1.100). Catalysed by 3-oxoacyl-[acyl-carrier protein] reductase: DM39_4517, fabG, DM39_1312, DM39_2506, DM39_2850, DM39_2393, DM39_5816, DM39_6228, DM39_6438, DM39_5777.
8) 3-Hydroxypimeloyl-[acp] methyl ester => Enoylpimeloyl-[acp] methyl ester. 3-Hydroxypimeloyl-[acp] methyl ester <=> Enoylpimeloyl-[acp] methyl ester + H2O (R10121, EC 4.2.1.59). Catalysed by 3-hydroxyacyl-[acyl-carrier-protein] dehydratase: fabZ.
9) Enoylpimeloyl-[acp] methyl ester => Pimeloyl-[acyl-carrier protein] methyl ester. Reaction R10122. No gene is listed for this step.
10) Pimeloyl-[acyl-carrier protein] methyl ester => Pimeloyl-[acyl-carrier protein]. Reaction R09725. No gene is listed for this step.

Further reactions:
  8-Amino-7-(carboxyamino)nonanoate => Dethiobiotin. 8-Amino-7-(carboxyamino)nonanoate + ATP <=> Dethiobiotin + ADP + Orthophosphate (R12934, EC 6.3.3.3). Catalysed by dethiobiotin synthetase: bioD.
  Biotin => Biotinyl-5'-AMP. ATP + Biotin <=> Diphosphate + Biotinyl-5'-AMP (R01074, EC 6.3.4.15). Catalysed by BirA family transcriptional regulator, biotin operon repressor / biotin---[acetyl-CoA-carboxylase] ligase: DM39_2992.
  Biotinyl-5'-AMP => Holo-[carboxylase]. Biotinyl-5'-AMP + Apo-[carboxylase] <=> AMP + Holo-[carboxylase] (R05145, EC 6.3.4.15). Catalysed by BirA family transcriptional regulator, biotin operon repressor / biotin---[acetyl-CoA-carboxylase] ligase: DM39_2992.

Modules complete in this genome:
  Biotin biosynthesis, pimeloyl-ACP/CoA => biotin (M00123)
